Path2Models BMID000000142083: Sesquiterpenoid and triterpenoid biosynthesis
Organism: Bacillus megaterium WSH-002
4 reactions and 2 genes.
The model assigns no subsystems; reactions are grouped by the KEGG pathway of their KEGG reaction, so a group may be only a fragment of its pathway. Arrows are two-way because the pipeline did not curate directions.

reaction | equation | compartment | EC | gene rule | PMID
farnesyl-diphosphate:farnesyl-diphosphate farnesyltransferase | 2 Farnesyl diphosphate <=> diphosphate(3-) + presqualene diphosphate | intracellular | 2.5.1.-, 2.5.1.103, 2.5.1.21, 2.5.1.96 | BMWSH_1351 | -
presqualene-diphosphate diphosphate-lyase (reducing, squalene-forming) | H(+) + presqualene diphosphate + NADPH <=> diphosphate(3-) + squalene + NADP(+) | intracellular | 1.3.1.-, 1.3.1.96, 2.5.1.21 | BMWSH_1351 | -
squalene mutase (cyclizing) | squalene <=> hop-22(29)-ene | intracellular | 5.4.99.17 | BMWSH_3068 | -
squalene mutase (cyclizing) | H2O + squalene <=> hopan-22-ol | intracellular | 4.2.1.129, 5.4.99.17 | BMWSH_3068 | -